One subsystem of 1260222.3 (emmamglass/Bacterial_Pathogens_GENRE_Database), a genome-scale metabolic model of Chlamydia trachomatis IU824: 4 reactions and 3 genes.
The model file names no subsystems; reactions are grouped by the subsystem or pathway that their identifiers have in BiGG, VMH, KEGG or MetaCyc, so a group may be only a fragment of its pathway.
Gene identifiers with a prefix, such as hgn:E6W36_08880, appear to be sequence matches in KEGG and can belong to other species.

1. 2-Oxosuccinamate amidohydrolase, EC 3.5.1.-, 3.5.1.3
   2-Oxosuccinamate + H2O <-> NH3 + Oxaloacetate  (cytosol)
   Genes: hgn:E6W36_08880

2. 2-oxoglutarate-glutamate aminotransferase, EC 2.6.1.1
   L-Aspartate + 2-Oxoglutarate <-> L-Glutamate + Oxaloacetate  (cytosol)
   Genes: ctg:E11023_03360

3. Glucosamine--Fructose-6-Phosphate Aminotransferase (Isomerizing), EC 2.6.1.16
   L-Glutamine + D-fructose-6-phosphate <-> L-Glutamate + D-Glucosamine phosphate  (cytosol)
   Genes: ctg:E11023_04340

4. 2-Oxoglutaramate amidohydrolase, EC 3.5.1.-, 3.5.1.111, 3.5.1.3
   2-Oxoglutaramate + H2O <-> NH3 + 2-Oxoglutarate  (cytosol)
   Genes: hgn:E6W36_08880

Subsystem: Alanine, aspartate and glutamate metabolism